Cardiolipin Biosynthesis CL(11:0/18:0/18:2(9Z,11Z)/21:0) (SMP0185118)

Organism: Homo sapiens
Category: Metabolite Pathway / Metabolic

Description:
Cardiolipin (CL) is an important component of the inner mitochondrial membrane where it constitutes about 20% of the total lipid composition. It is essential for the optimal function of numerous enzymes that are involved in mitochondrial energy metabolism (Wikipedia). Cardiolipin biosynthesis occurs mainly in the mitochondria, but there also exists an alternative synthesis route for CDP-diacylglycerol that takes place in the endoplasmic reticulum. This second route may supplement this pathway. All membrane-localized enzymes are coloured dark green in the image. First, dihydroxyacetone phosphate (or glycerone phosphate) from glycolysis is used by the cytosolic enzyme glycerol-3-phosphate dehydrogenase [NAD(+)] to synthesize sn-glycerol 3-phosphate. Second, the mitochondrial outer membrane enzyme glycerol-3-phosphate acyltransferase esterifies an acyl-group to the sn-1 position of sn-glycerol 3-phosphate to form 1-acyl-sn-glycerol 3-phosphate (lysophosphatidic acid or LPA). Third, the enzyme 1-acyl-sn-glycerol-3-phosphate acyltransferase converts LPA into phosphatidic acid (PA or 1,2-diacyl-sn-glycerol 3-phosphate) by esterifying an acyl-group to the sn-2 position of the glycerol backbone. PA is then transferred to the inner mitochondrial membrane to continue cardiolipin synthesis. Fourth, magnesium-dependent phosphatidate cytidylyltransferase catalyzes the conversion of PA into CDP-diacylglycerol. Fifth, CDP-diacylglycerol--glycerol-3-phosphate 3-phosphatidyltransferase synthesizes phosphatidylglycerophosphate (PGP). Sixth, phosphatidylglycerophosphatase and protein-tyrosine phosphatase dephosphorylates PGP to form phosphatidylglycerol (PG). Last, cardiolipin synthase catalyzes the synthesis of cardiolipin by transferring a phosphatidyl group from a second CDP-diacylglycerol to PG. It requires a divalent metal cation cofactor.

References:
PMID 16678169, PMID 21173190, PMID 22409430, PMID 18238778, PMID 16460752, PMID 24549054, PMID 7772607, PMID 14702039, PMID 17974005